Unassigned in Streptococcus mutans 15JP3
Subsystem of AGORA2 Streptococcus mutans 15JP3, a genome-scale metabolic model of Streptococcus mutans 15JP3, version 2.01. It holds 4 reactions and 9 genes.

1. Oxaloacetate Decarboxylase (OAADC), EC 1.1.1.38, 1.1.1.40, 4.1.1.-, 4.1.1.3
   H+ + Oxaloacetate → CO2 + Pyruvate  (cytosol)
   Genes: SMU20_RS00265 or SMU20_RS00300 or SMU20_RS00295 or (WP_002271087.1 or SMU20_RS06840)

2. ATP:(R)-Glycerate 3-Phosphotransferase Ec:2.7.1.31 (r0339)
   ATP + D-glycerate → 3-Phospho-D-glycerate + ADP + H+  (cytosol)
   Genes: (WP_002264088.1 or SMU20_RS07260) or SMU20_RS06760

3. Isocitrate:NADP+ Oxidoreductase (Decarboxylating) Ec:1.1.1.42 (r0422)
   Isocitrate + NADP+ ⇌ oxalatosuccinate(3-) + H+ + NADPH  (cytosol)
   Genes: SMU20_RS07915

4. Oxalosuccinate:NADP+ Oxidoreductase (Decarboxylating) Ec:1.1.1.42 (r0082)
   oxalatosuccinate(3-) + H+ → 2-Oxoglutarate + CO2  (cytosol)
   Genes: SMU20_RS07915

Genes: SMU20_RS00265, SMU20_RS00300, SMU20_RS00295, WP_002271087.1, SMU20_RS06840, SMU20_RS07915, WP_002264088.1, SMU20_RS07260, SMU20_RS06760